One subsystem of draft (petemeng/metagenomics-best-practices), a genome-scale metabolic model of an organism or community that the file does not name: 6 reactions and 3 genes.
The model file names no subsystems; reactions are grouped by the subsystem or pathway that their identifiers have in BiGG, VMH, KEGG or MetaCyc, so a group may be only a fragment of its pathway.

reaction | equation | compartment | EC | gene rule | PMID
Acetyl CoA C acyltransferase  decanoyl CoA | Acetyl-CoA + Decanoyl CoA ⇌ 3-Oxododecanoyl-CoA + CoA | cytosol | 2.3.1.16 | TRUNC_070__k141_18579_16 | -
Acyl CoA dehydrogenase  2 methylbutnoyl CoA | 2 2-Methylbutanoyl-CoA + O2 → 2 Trans-2-Methylbut-2-enoyl-CoA + 2 H2O | cytosol | 1.3.99.2 | - | -
Acyl CoA dehydrogenase  decanoyl CoA | Decanoyl CoA + NAD+ ⇌ Trans-Dec-2-enoyl-CoA + H+ + NADH | cytosol | 1.3.99.3 | - | -
Acyl-CoA dehydrogenase (hexadecanoyl-CoA) | NAD+ + Palmitoyl-CoA (n-C16:0CoA) ⇌ H+ + Trans-Hexadec-2-enoyl-CoA + NADH | cytosol | - | TRUNC_070__k141_30242_3 | -
3 hydroxyacyl CoA dehydrogenase  acetoacetyl CoA | Acetoacetyl-CoA + H+ + NADH ⇌ S 3 Hydroxybutyryl CoA + NAD+ | cytosol | 1.1.1.35 | TRUNC_070__k141_18579_15 | -
3 hydroxyacyl CoA dehydratase  3 hydroxybutanoyl CoA | S 3 Hydroxybutyryl CoA ⇌ Crotonoyl-CoA + H2O | cytosol | 4.2.1.150, 4.2.1.17, 4.2.1.55 | - | -

Genes: TRUNC_070__k141_18579_16, TRUNC_070__k141_30242_3, TRUNC_070__k141_18579_15

Subsystem: Lipids